Synthesis and degradation of ketone bodies in Alicycliphilus denitrificans K601
Subsystem of KBase model GCF_000204645.1, a genome-scale metabolic model of Alicycliphilus denitrificans K601. It holds 3 reactions and 13 genes.
The model file names no subsystems; reactions are grouped by the subsystem or pathway that their identifiers have in BiGG, VMH, KEGG or MetaCyc, so a group may be only a fragment of its pathway.

reaction | equation | compartment | EC | gene rule | PMID
(R)-3-Hydroxybutanoate:NAD+ oxidoreductase | NAD + (R)-3-Hydroxybutanoate ⇌ NADH + H+ + Acetoacetate | cytosol | 1.1.1.30 | ALIDE2_RS05735 and ALIDE2_RS11450 and ALIDE2_RS17940 | -
succinyl-CoA:acetoacetate CoA-transferase | Succinyl-CoA + Acetoacetate ⇌ Succinate + Acetoacetyl-CoA | cytosol | 2.8.3.5 | ALIDE2_RS12985 or ALIDE2_RS12990 | -
(S)-3-hydroxy-3-methylglutaryl-CoA acetoacetate-lyase (acetyl-CoA-forming) | HMG-CoA ⇌ Acetyl-CoA + Acetoacetate | cytosol | 4.1.3.4 | ALIDE2_RS12355 and ALIDE2_RS20520 and ALIDE2_RS07345 and ALIDE2_RS17885 and ALIDE2_RS08415 and ALIDE2_RS08150 and ALIDE2_RS17880 and ALIDE2_RS12345 | -